One subsystem of P1_G3 (Mvgnu/glyclact), a genome-scale metabolic model of an organism or community that the file does not name: 14 reactions and 9 genes.
The model file names no subsystems; reactions are grouped by the subsystem or pathway that their identifiers have in BiGG, VMH, KEGG or MetaCyc, so a group may be only a fragment of its pathway.

1. Betaine-aldehyde dehydrogenase, EC 1.2.1.8
   Betaine aldehyde + H2O + NADP+ => Glycine betaine + 2 H+ + NADPH  (cytosol)
   Genes: IHANNKHC_04038
   Rhea 30067, 30068; KEGG R02566; MetaNetX MNXR96238

2. Glycine betaine demethylase
   Glycine betaine + H2O + O2 => N,N-Dimethylglycine + Formaldehyde + Hydrogen peroxide  (cytosol)

3. Dimethylglycine dehydrogenase
   N,N-Dimethylglycine + H2O + NAD+ <=> Formaldehyde + H+ + NADH + Sarcosine  (cytosol)
   Genes: IHANNKHC_02715

4. Sarcosine oxidase  tetrahydrofolate dependent
   O2 + Sarcosine + 5,6,7,8-Tetrahydrofolate => Glycine + Hydrogen peroxide + 5,10-Methylenetetrahydrofolate  (cytosol)
   Genes: IHANNKHC_04019 and IHANNKHC_04020 and IHANNKHC_04021

5. Creatinase
   Creatine cytosol + H2O => Sarcosine + Urea  (cytosol)

6. Carnitine 3 dehydrogenase
   L-Carnitine + NAD+ => 3 dehydrocarnitine + H+ + NADH  (cytosol)

7. 3 oxoacid CoA transferase  Succinyl CoA dehydrocarnitine
   3 dehydrocarnitine + Succinyl-CoA => 3 dehydrocarnitine coenzyme A + Succinate  (cytosol)

8. Glycine betaine CoA C acetyltransferase
   CoA + 3 dehydrocarnitine coenzyme A <=> Acetyl-CoA + Glycine betaine coenzyme A  (cytosol)

9. Glycine betaine CoA thioesterase
   Glycine betaine coenzyme A + H2O => CoA + Glycine betaine + H+  (cytosol)

10. Gamma glutamyl gamma aminobutyric acid dehydrogenase
   Gamma-glutamyl-gamma-butyraldehyde + H2O + NAD+ <=> Gamma-glutamyl-gamma aminobutyric acid + 2 H+ + NADH  (cytosol)
   Genes: IHANNKHC_02889

11. Gamma glutamyl delta amino valeric acid hydrolase
   Gamma glutamyl gamma delta Aminovalerate acid + H2O => 5-Aminopentanoate + L-Glutamate  (cytosol)
   Genes: IHANNKHC_02007

12. Gamma glutamyl cadaverine synthase
   1,5-Diaminopentane + ATP + L-Glutamate => ADP + Gamma glutamyl cadaverine synthase + H+ + Phosphate  (cytosol)

13. Gamma glutamyl cadaverine oxidase
   Gamma glutamyl cadaverine synthase + H2O + O2 => Gamma glutamyl delta Aminopentanal + Hydrogen peroxide + Ammonium  (cytosol)
   Genes: IHANNKHC_03265 or IHANNKHC_03299

14. Gamma glutamyl delta aminovalerate dehydrogenase
   Gamma glutamyl delta Aminopentanal + H2O + NAD+ <=> Gamma glutamyl gamma delta Aminovalerate acid + 2 H+ + NADH  (cytosol)
   Genes: IHANNKHC_02889

Subsystem: Alternate Carbon and Nitrogen source, Amines and Polyamines Metabolism